One subsystem of 61645.240 (emmamglass/ProbioticsAndWomensHealth), a genome-scale metabolic model of Enterobacter asburiae: 23 reactions and 28 genes.
The model file names no subsystems; reactions are grouped by the subsystem or pathway that their identifiers have in BiGG, VMH, KEGG or MetaCyc, so a group may be only a fragment of its pathway.
The model names genes by KEGG entries, such as enx:NI40_021125. These are probably homologs, not this organism's own genes.

1. UDP-N-acetylmuramate:NADP+ oxidoreductase, EC 1.1.1.158, 1.3.1.98
   NADP + UDP-MurNAc ⇌ UDP-N-acetylglucosamine enolpyruvate + NADPH + H+  (cytosol)
   Genes: enx:NI40_021125

2. UDP-N-acetylmuramate:NADP+ oxidoreductase, EC 1.1.1.158, 1.3.1.98
   UDP-MurNAc + NAD ⇌ NADH + H+ + UDP-N-acetylglucosamine enolpyruvate  (cytosol)
   Genes: enx:NI40_021125

3. CDP-4-dehydro-3,6-dideoxy-D-glucose:NAD+ 3-oxydoreductase, EC 1.17.1.1
   CDP-4-dehydro-3,6-dideoxy-D-glucose + H2O + NAD ⇌ CDP-4-dehydro-6-deoxy-D-glucose + NADH + H+  (cytosol)
   Genes: ceh:CEW89_04375

4. CDP-4-dehydro-3,6-dideoxy-D-glucose:NADP+ 3-oxydoreductase, EC 1.17.1.1
   H2O + NADP + CDP-4-dehydro-3,6-dideoxy-D-glucose ⇌ NADPH + H+ + CDP-4-dehydro-6-deoxy-D-glucose  (cytosol)
   Genes: ceh:CEW89_04375

5. rxn07473, EC 1.1.1.305
   NAD + UDPglucuronate → UDP-L-Ara4O + NADH + CO2  (cytosol)
   Genes: enx:NI40_020910

6. rxn07474, EC 2.6.1.87, 2.6.1.92
   UDP-L-Ara4O + L-Glutamate ⇌ UDP-L-Ara4N + 2-Oxoglutarate  (cytosol)
   Genes: drs:DEHRE_13200 or eau:DI57_19835

7. rxn07475, EC 2.1.2.13
   10-Formyltetrahydrofolate + UDP-L-Ara4N ⇌ UDP-L-Ara4FN + H+ + Tetrahydrofolate  (cytosol)
   Genes: enx:NI40_020910

8. Udp-4-Deoxy-4-Formamido-L-Arabinose:Undecaprenyl-Phosphate 4-Deoxy-4-Formamido-L-Arabinosyltransferase, EC 2.4.2.-, 2.7.8.30
   H+ + Undecaprenylphosphate + UDP-L-Ara4FN ⇌ Undecaprenyl phosphate alpha-L-Ara4FN + UDP  (cytosol)
   Genes: eau:DI57_19840

9. chitobiose N-acetylglucosaminohydrolase, EC 3.2.1.52
   Chitobiose + H2O ⇌ 2 N-Acetyl-beta-D-glucosamine  (cytosol)
   Genes: abra:BN85314460 or eau:DI57_10245 or aaxa:NCTC10138_00181 or pth:PTH_2281 or enx:NI40_002520

10. Atp:N-Acetyl-D-Glucosamine 6-Phosphotransferase, EC 2.7.1.59
   N-Acetyl-beta-D-glucosamine + ATP ⇌ N-Acetyl-D-glucosamine 6-phosphate + ADP + H+  (cytosol)
   Genes: ecls:LI67_009760

11. Protein-N(pai)-phosphohistidine:sugar N(pai)-phosphotransferase, EC 2.7.1.69
   N-Acetyl-beta-D-glucosamine + Protein N-pros-phosphohistidine ⇌ N-Acetyl-D-glucosamine 6-phosphate + Protein histidine  (cytosol)
   Genes: eau:DI57_12470

12. N-Acetylmuramate 6-Phosphate Hydro-Lyase (N-Acetyl-D-Glucosamine 6-Phosphate Forming), EC 4.2.1.126
   2-acetamido-3-O-[(1R)-1-carboxylatoethyl]-2-deoxy-6-O-phosphonato-beta-D-glucopyranose + H2O ⇌ D-Lactate + N-Acetyl-D-glucosamine 6-phosphate  (cytosol)
   Genes: enx:NI40_014205 or enx:NI40_016650

13. N-Acetyl-D-glucosamine 6-phosphate 2-epimerase, EC 5.1.3.9
   N-Acetyl-D-glucosamine 6-phosphate ⇌ N-Acetylmannosamine 6-phosphate  (cytosol)
   Genes: lbo:LBWT_22030 or eau:DI57_01425

14. N-Acetyl-D-glucosamine-6-phosphate amidohydrolase, EC 3.5.1.25
   H2O + N-Acetyl-D-glucosamine 6-phosphate ⇌ Acetate + D-Glucosamine phosphate  (cytosol)
   Genes: enx:NI40_005890 or pjd:Pjdr2_4466

15. Phosphoglucosamine Mutase, EC 5.4.2.10
   D-Glucosamine phosphate ⇌ D-Glucosamine1-phosphate  (cytosol)
   Genes: eau:DI57_21095

16. Glucosamine-1-Phosphate N-Acetyltransferase, EC 2.3.1.157
   D-Glucosamine1-phosphate + Acetyl-CoA → CoA + H+ + N-Acetyl-D-glucosamine1-phosphate  (cytosol)
   Genes: enx:NI40_022195

17. Udp-N-Acetylglucosamine Diphosphorylase, EC 2.7.7.23
   N-Acetyl-D-glucosamine1-phosphate + UTP ⇌ PPi + UDP-N-acetylglucosamine  (cytosol)
   Genes: enx:NI40_022195

18. Phosphoenolpyruvate:Udp-N-Acetyl-D-Glucosamine 1-Carboxyvinyl-Transferase, EC 2.5.1.7
   UDP-N-acetylglucosamine + Phosphoenolpyruvate → UDP-N-acetylglucosamine enolpyruvate + Phosphate  (cytosol)
   Genes: mpli:E1742_16830 or eau:DI57_21020

19. Udp-N-Acetylglucosamine Hydro-Lyase (Inverting; Udp-2-Acetamido-2,6-Dideoxy-Beta-L-Arabino-Hexos-4-Ulose-Forming), EC 4.2.1.115
   UDP-N-acetylglucosamine → UDP-2-acetamido-2,6-dideoxy-beta-L-arabino-4-hexulose + H2O  (cytosol)
   Genes: dal:Dalk_0626

20. UDP-N-acetyl-D-glucosamine 2-epimerase, EC 5.1.3.14
   UDP-N-acetylglucosamine ⇌ UDP-N-acetyl-D-mannosamine  (cytosol)
   Genes: enx:NI40_021445

21. UDP-N-acetyl-D-mannosamine:NAD+ 1-oxidoreductase, EC 1.1.1.-, 1.1.1.336
   UDP-N-acetyl-D-mannosamine + H2O + 2 NAD ⇌ UDP-N-acetyl-D-mannosaminouronate + 2 NADH + 3 H+  (cytosol)
   Genes: enx:NI40_021440

22. D-Glucosamine-6-Phosphate Aminohydrolase (Ketol Isomerizing), EC 3.5.99.6
   H2O + D-Glucosamine phosphate ⇌ NH3 + 6-O-phosphonato-beta-D-fructofuranose  (cytosol)
   Genes: eau:DI57_12475

23. Protein-N(pai)-phosphohistidine:sugar N(pai)-phosphotransferase, EC 2.7.1.69
   N-Acetylmuramate + Protein N-pros-phosphohistidine ⇌ Protein histidine + 2-acetamido-3-O-[(1R)-1-carboxylatoethyl]-2-deoxy-6-O-phosphonato-beta-D-glucopyranose  (cytosol)
   Genes: enc:ECL_03747

Genes: ecls:LI67_009760, drs:DEHRE_13200, eau:DI57_19835, eau:DI57_12470, enx:NI40_021125, ceh:CEW89_04375, enx:NI40_021440, enx:NI40_014205, enx:NI40_016650, enx:NI40_020910, mpli:E1742_16830, eau:DI57_21020, abra:BN85314460, eau:DI57_10245, aaxa:NCTC10138_00181, pth:PTH_2281, enx:NI40_002520, enx:NI40_022195, lbo:LBWT_22030, eau:DI57_01425, eau:DI57_21095, enx:NI40_005890, pjd:Pjdr2_4466, dal:Dalk_0626, enx:NI40_021445, enc:ECL_03747, eau:DI57_19840, eau:DI57_12475

Subsystem: Amino sugar and nucleotide sugar metabolism